Path2Models BMID000000142443: C5-Branched dibasic acid metabolism
Organism: Francisella tularensis subsp. tularensis (strain NE061598)
2 reactions and 3 genes.
The model assigns no subsystems; reactions are grouped by the KEGG pathway of their KEGG reaction, so a group may be only a fragment of its pathway. Arrows are two-way because the pipeline did not curate directions.

1. pyruvate:pyruvate acetaldehydetransferase (decarboxylating) (MNXR392_i), EC 2.2.1.6, 4.1.3.18
   H(+) + 2 pyruvate ⇌ CO(2) + 2-acetyllactate  (intracellular)
   Genes: NE061598_03675

2. Itaconate:CoA ligase (ADP-forming) (MNXR3139_i), EC 6.2.1.5
   CoA + itaconate(2-) + ATP ⇌ itaconyl-CoA(5-) + ADP + phosphate  (intracellular)
   Genes: NE061598_02820 or NE061598_02825

Genes: NE061598_03675, NE061598_02820, NE061598_02825